Pathway: Purine metabolism - Dechloromonas sp. TW-R-39-2
KEGG pathway dech00230
Organism: Dechloromonas sp. TW-R-39-2 (Prokaryotes > Bacteria > Betaproteobacteria > Dechloromonas)
The steps and any description are KEGG's general ones. This genome's genes are matched to them by orthology.
Class: Metabolism > Nucleotide metabolism

[De novo purine biosynthesis, PRPP + glutamine => IMP (module M00048, complete in this genome)]
1. 5-Phospho-alpha-D-ribose 1-diphosphate + L-Glutamine => 5-Phosphoribosylamine. 5-Phosphoribosylamine + Diphosphate + L-Glutamate <=> L-Glutamine + 5-Phospho-alpha-D-ribose 1-diphosphate + H2O (R01072, EC 2.4.2.14). Catalysed by amidophosphoribosyltransferase: purF (GBK02_13665).
2. 5-Phosphoribosylamine => 5'-Phosphoribosylglycinamide. ATP + 5-Phosphoribosylamine + Glycine <=> ADP + Orthophosphate + 5'-Phosphoribosylglycinamide (R04144, EC 6.3.4.13). Catalysed by phosphoribosylamine---glycine ligase: purD (GBK02_16210).
3. 5'-Phosphoribosylglycinamide => 5'-Phosphoribosyl-N-formylglycinamide. 10-Formyltetrahydrofolate + 5'-Phosphoribosylglycinamide <=> Tetrahydrofolate + 5'-Phosphoribosyl-N-formylglycinamide (R04325, EC 2.1.2.2). Catalysed by phosphoribosylglycinamide formyltransferase 1: GBK02_06470. Alternatively: Formate + ATP + 5'-Phosphoribosylglycinamide <=> ADP + Orthophosphate + 5'-Phosphoribosyl-N-formylglycinamide (R06974, EC 6.3.1.21). Catalysed by phosphoribosylglycinamide formyltransferase 2: purT (GBK02_15715).
4. 5'-Phosphoribosyl-N-formylglycinamide => 2-(Formamido)-N1-(5'-phosphoribosyl)acetamidine. ATP + 5'-Phosphoribosyl-N-formylglycinamide + L-Glutamine + H2O <=> ADP + Orthophosphate + 2-(Formamido)-N1-(5'-phosphoribosyl)acetamidine + L-Glutamate (R04463, EC 6.3.5.3). Catalysed by phosphoribosylformylglycinamidine synthase: purL (GBK02_10795).
5. 2-(Formamido)-N1-(5'-phosphoribosyl)acetamidine => Aminoimidazole ribotide. ATP + 2-(Formamido)-N1-(5'-phosphoribosyl)acetamidine <=> ADP + Orthophosphate + Aminoimidazole ribotide (R04208, EC 6.3.3.1). Catalysed by phosphoribosylformylglycinamidine cyclo-ligase: purM (GBK02_06395).
6. Aminoimidazole ribotide => 5-Carboxyamino-1-(5-phospho-D-ribosyl)imidazole. ATP + Aminoimidazole ribotide + HCO3- <=> ADP + Orthophosphate + 5-Carboxyamino-1-(5-phospho-D-ribosyl)imidazole (R07404, EC 6.3.4.18). Catalysed by 5-(carboxyamino)imidazole ribonucleotide synthase: GBK02_05470.
7. 5-Carboxyamino-1-(5-phospho-D-ribosyl)imidazole <=> 1-(5-Phospho-D-ribosyl)-5-amino-4-imidazolecarboxylate (R07405, EC 5.4.99.18). Catalysed by 5-(carboxyamino)imidazole ribonucleotide mutase: purE (GBK02_05475).
8. 1-(5-Phospho-D-ribosyl)-5-amino-4-imidazolecarboxylate <=> 1-(5'-Phosphoribosyl)-5-amino-4-(N-succinocarboxamide)-imidazole. ATP + 1-(5-Phospho-D-ribosyl)-5-amino-4-imidazolecarboxylate + L-Aspartate <=> ADP + Orthophosphate + 1-(5'-Phosphoribosyl)-5-amino-4-(N-succinocarboxamide)-imidazole (R04591, EC 6.3.2.6). Catalysed by phosphoribosylaminoimidazole-succinocarboxamide synthase: GBK02_16105.
9. 1-(5'-Phosphoribosyl)-5-amino-4-(N-succinocarboxamide)-imidazole <=> 1-(5'-Phosphoribosyl)-5-amino-4-imidazolecarboxamide. 1-(5'-Phosphoribosyl)-5-amino-4-(N-succinocarboxamide)-imidazole <=> Fumarate + 1-(5'-Phosphoribosyl)-5-amino-4-imidazolecarboxamide (R04559, EC 4.3.2.2). Catalysed by adenylosuccinate lyase: purB (GBK02_05865).
10. 1-(5'-Phosphoribosyl)-5-amino-4-imidazolecarboxamide => 1-(5'-Phosphoribosyl)-5-formamido-4-imidazolecarboxamide. 10-Formyltetrahydrofolate + 1-(5'-Phosphoribosyl)-5-amino-4-imidazolecarboxamide <=> Tetrahydrofolate + 1-(5'-Phosphoribosyl)-5-formamido-4-imidazolecarboxamide (R04560, EC 2.1.2.3). Catalysed by phosphoribosylaminoimidazolecarboxamide formyltransferase / IMP cyclohydrolase: purH (GBK02_16205).
11. 1-(5'-Phosphoribosyl)-5-formamido-4-imidazolecarboxamide <=> IMP. IMP + H2O <=> 1-(5'-Phosphoribosyl)-5-formamido-4-imidazolecarboxamide (R01127, EC 3.5.4.10). Catalysed by phosphoribosylaminoimidazolecarboxamide formyltransferase / IMP cyclohydrolase: purH.

[Guanine ribonucleotide biosynthesis, IMP => GDP,GTP (module M00050, complete in this genome)]
1. IMP => Xanthosine 5'-phosphate. IMP + NAD+ + H2O <=> Xanthosine 5'-phosphate + NADH + H+ (R01130, EC 1.1.1.205). Catalysed by IMP dehydrogenase: guaB (GBK02_10575).
2. Xanthosine 5'-phosphate => GMP. ATP + Xanthosine 5'-phosphate + Ammonia <=> AMP + Diphosphate + GMP (R01230, EC 6.3.5.2). Catalysed by GMP synthase (glutamine-hydrolysing): guaA (GBK02_10580). Alternatively: ATP + Xanthosine 5'-phosphate + L-Glutamine + H2O <=> AMP + Diphosphate + GMP + L-Glutamate (R01231, EC 6.3.5.2). Catalysed by GMP synthase (glutamine-hydrolysing): guaA.
3. GMP <=> GDP. ATP + GMP <=> ADP + GDP (R00332, EC 2.7.4.8). Catalysed by guanylate kinase: GBK02_00095.
4. GDP <=> GTP. ATP + GDP <=> ADP + GTP (R00330, EC 2.7.4.6). Catalysed by nucleoside-diphosphate kinase: GBK02_07225.

[Adenine ribonucleotide biosynthesis, IMP => ADP,ATP (module M00049, complete in this genome)]
1. IMP => N6-(1,2-Dicarboxyethyl)-AMP. GTP + IMP + L-Aspartate <=> GDP + Orthophosphate + N6-(1,2-Dicarboxyethyl)-AMP (R01135, EC 6.3.4.4). Catalysed by adenylosuccinate synthase: GBK02_07300.
2. N6-(1,2-Dicarboxyethyl)-AMP => AMP. N6-(1,2-Dicarboxyethyl)-AMP <=> Fumarate + AMP (R01083, EC 4.3.2.2). Catalysed by adenylosuccinate lyase: purB.
3. AMP <=> ADP. ATP + AMP <=> 2 ADP (R00127, EC 2.7.4.3). Catalysed by adenylate kinase: GBK02_06230.
4. ADP <=> ATP. ATP + NDP <=> ADP + Nucleoside triphosphate (R00331, EC 2.7.4.6). Catalysed by nucleoside-diphosphate kinase: GBK02_07225.

[Deoxyribonucleotide biosynthesis, ADP/GDP/CDP/UDP => dATP/dGTP/dCTP/dUTP (module M00053, partly present)]
1. ADP => dADP. dADP + Thioredoxin disulfide + H2O <=> Thioredoxin + ADP (R02017, EC 1.17.4.1). Catalysed by ribonucleoside-diphosphate reductase alpha chain: GBK02_13385.
2. dADP <=> dATP. ATP + dADP <=> ADP + dATP (R01137, EC 2.7.4.6). Catalysed by nucleoside-diphosphate kinase: GBK02_07225.
3. New starting compound: GDP => dGDP. dGDP + Thioredoxin disulfide + H2O <=> GDP + Thioredoxin (R02019, EC 1.17.4.1). Catalysed by ribonucleoside-diphosphate reductase alpha chain: GBK02_13385.
4. dGDP <=> dGTP. ATP + dGDP <=> ADP + dGTP (R01857, EC 2.7.4.6). Catalysed by nucleoside-diphosphate kinase: GBK02_07225.
5. New starting compound: CDP => dCDP. dCDP + Thioredoxin disulfide + H2O <=> Thioredoxin + CDP (R02024, EC 1.17.4.1). Catalysed by ribonucleoside-diphosphate reductase alpha chain: GBK02_13385.
6. dCDP => dCTP. ATP + dCDP <=> ADP + dCTP (R02326, EC 2.7.4.6). Catalysed by nucleoside-diphosphate kinase: GBK02_07225.
7. New starting compound: UDP => dUDP. dUDP + Thioredoxin disulfide + H2O <=> Thioredoxin + UDP (R02018, EC 1.17.4.1). Catalysed by ribonucleoside-diphosphate reductase alpha chain: GBK02_13385.
8. dUDP => dUTP. ATP + dUDP <=> ADP + dUTP (R02331, EC 2.7.4.6). Catalysed by nucleoside-diphosphate kinase: GBK02_07225.

[Adenine ribonucleotide degradation, AMP => Urate (module M00958, partly present)]
1. AMP => IMP. Reaction R00181. No gene is listed for this step.
2. IMP => Inosine. IMP + H2O <=> Inosine + Orthophosphate (R01126, EC 3.1.3.5). Catalysed by 5'/3'-nucleotidase: surE (GBK02_11860).
3. From the substrate of step 1: AMP => Adenosine. AMP + H2O <=> Adenosine + Orthophosphate (R00183, EC 3.1.3.5). Catalysed by 5'/3'-nucleotidase: surE.
4. Adenosine => Inosine. Adenosine + H2O <=> Inosine + Ammonia (R01560, EC 3.5.4.4). Catalysed by purine-nucleoside/S-methyl-5'-thioadenosine phosphorylase / adenosine deaminase: pgeF (GBK02_09455).
5. Inosine <=> Hypoxanthine. Inosine + Orthophosphate <=> Hypoxanthine + alpha-D-Ribose 1-phosphate (R01863, EC 2.4.2.1). Catalysed by purine-nucleoside/S-methyl-5'-thioadenosine phosphorylase / adenosine deaminase: pgeF; purine/pyrimidine-nucleoside phosphorylase: GBK02_07030.
6. Hypoxanthine => Xanthine. Reaction R01768 or R01769. No gene is listed for this step.
7. Xanthine => Urate. Reaction R02103 or R02107. No gene is listed for this step.

[Guanine ribonucleotide degradation, GMP => Urate (module M00959, partly present)]
1. GMP => Guanosine. GMP + H2O <=> Guanosine + Orthophosphate (R01227, EC 3.1.3.5). Catalysed by 5'/3'-nucleotidase: surE.
2. Guanosine <=> Guanine. Guanosine + Orthophosphate <=> Guanine + alpha-D-Ribose 1-phosphate (R02147, EC 2.4.2.1). Catalysed by purine-nucleoside/S-methyl-5'-thioadenosine phosphorylase / adenosine deaminase: pgeF; purine/pyrimidine-nucleoside phosphorylase: GBK02_07030.
3. Guanine => Xanthine. Reaction R01676. No gene is listed for this step.
4. Xanthine => Urate. Reaction R02103 or R02107. No gene is listed for this step.

[Further reactions]
- D-Ribose 5-phosphate => 5-Phospho-alpha-D-ribose 1-diphosphate. ATP + D-Ribose 5-phosphate <=> AMP + 5-Phospho-alpha-D-ribose 1-diphosphate (R01049, EC 2.7.6.1). Catalysed by ribose-phosphate pyrophosphokinase: prs (GBK02_16520).
- 1-(5'-Phosphoribosyl)-5-amino-4-imidazolecarboxamide <=> 5-Amino-4-imidazolecarboxyamide. 1-(5'-Phosphoribosyl)-5-amino-4-imidazolecarboxamide + Diphosphate <=> 5-Amino-4-imidazolecarboxyamide + 5-Phospho-alpha-D-ribose 1-diphosphate (R04378, EC 2.4.2.7). Catalysed by adenine phosphoribosyltransferase: GBK02_16185.
- Hypoxanthine => IMP. IMP + Diphosphate <=> Hypoxanthine + 5-Phospho-alpha-D-ribose 1-diphosphate (R01132, EC 2.4.2.8). Catalysed by hypoxanthine phosphoribosyltransferase: GBK02_09515, GBK02_16190.
- dAMP <=> dADP. ATP + dAMP <=> ADP + dADP (R01547, EC 2.7.4.3). Catalysed by adenylate kinase: GBK02_06230.
- dAMP <=> Deoxyadenosine. dAMP + H2O <=> Deoxyadenosine + Orthophosphate (R02088, EC 3.1.3.5). Catalysed by 5'/3'-nucleotidase: surE.
- AMP <=> Adenine. AMP + Diphosphate <=> Adenine + 5-Phospho-alpha-D-ribose 1-diphosphate (R00190, EC 2.4.2.7). Catalysed by adenine phosphoribosyltransferase: GBK02_16185.
- Adenosine <=> AMP. ATP + Adenosine <=> ADP + AMP (R00185, EC 2.7.1.20). Catalysed by adenosine kinase: GBK02_00695.
- Adenosine <=> Adenine. Adenosine + Orthophosphate <=> Adenine + alpha-D-Ribose 1-phosphate (R01561, EC 2.4.2.1). Catalysed by purine-nucleoside/S-methyl-5'-thioadenosine phosphorylase / adenosine deaminase: pgeF; purine/pyrimidine-nucleoside phosphorylase: GBK02_07030.
- Xanthine => Xanthosine 5'-phosphate. Xanthosine 5'-phosphate + Diphosphate <=> Xanthine + 5-Phospho-alpha-D-ribose 1-diphosphate (R02142, EC 2.4.2.8). Catalysed by hypoxanthine phosphoribosyltransferase: GBK02_09515, GBK02_16190.
- Xanthosine 5'-phosphate => Xanthosine. Xanthosine 5'-phosphate + H2O <=> Xanthosine + Orthophosphate (R02719, EC 3.1.3.5). Catalysed by 5'/3'-nucleotidase: surE.
- Xanthosine <=> Xanthine. Xanthosine + Orthophosphate <=> Xanthine + alpha-D-Ribose 1-phosphate (R02297, EC 2.4.2.1). Catalysed by purine/pyrimidine-nucleoside phosphorylase: GBK02_07030.
- P1,P4-Bis(5'-adenosyl)tetraphosphate => ADP. P1,P4-Bis(5'-adenosyl)tetraphosphate + H2O <=> 2 ADP (R00125, EC 3.6.1.41). Catalysed by bis(5'-nucleosyl)-tetraphosphatase (symmetrical): GBK02_00675.
- P1,P4-Bis(5'-adenosyl)tetraphosphate => ATP. P1,P4-Bis(5'-adenosyl)tetraphosphate + H2O <=> ATP + AMP (R00184, EC 3.6.1.61). Catalysed by diadenosine hexaphosphate hydrolase (ATP-forming): GBK02_15975.
- ATP => 3',5'-Cyclic AMP. ATP <=> 3',5'-Cyclic AMP + Diphosphate (R00089, EC 4.6.1.1). Catalysed by adenylate cyclase: GBK02_01525, GBK02_07095, GBK02_14790.
- Guanine => GMP. GMP + Diphosphate <=> Guanine + 5-Phospho-alpha-D-ribose 1-diphosphate (R01229, EC 2.4.2.8). Catalysed by hypoxanthine phosphoribosyltransferase: GBK02_09515, GBK02_16190.
- dGTP => dGMP. dGTP + H2O <=> dGMP + Diphosphate (R01855, EC 3.6.1.-). Catalysed by XTP/dITP diphosphohydrolase: rdgB (GBK02_00120).
- dGMP <=> Deoxyguanosine. dGMP + H2O <=> Deoxyguanosine + Orthophosphate (R01968, EC 3.1.3.5). Catalysed by 5'/3'-nucleotidase: surE.
- dGMP <=> dGDP. ATP + dGMP <=> ADP + dGDP (R02090, EC 2.7.4.8). Catalysed by guanylate kinase: GBK02_00095.
- N6-Succino-2-amino-2'-deoxyadenylate => dZMP. N6-Succino-2-amino-2'-deoxyadenylate <=> dZMP + Fumarate (R12851, EC 4.3.2.2). Catalysed by adenylosuccinate lyase: purB.
- dZMP => dZDP. dZMP + ATP <=> dZDP + ADP (R12852, EC 2.7.4.8). Catalysed by guanylate kinase: GBK02_00095.
- dZDP => dZTP. dZDP + ATP <=> dZTP + ADP (R12853, EC 2.7.4.6). Catalysed by nucleoside-diphosphate kinase: GBK02_07225.
- dGTP => Deoxyguanosine. dGTP + H2O <=> Deoxyguanosine + Triphosphate (R01856, EC 3.1.5.1). Catalysed by dGTPase: dgt (GBK02_10740).
- GTP => Guanosine 3'-diphosphate 5'-triphosphate. ATP + GTP <=> AMP + Guanosine 3'-diphosphate 5'-triphosphate (R00429, EC 2.7.6.5). Catalysed by GTP pyrophosphokinase: GBK02_08505; GTP diphosphokinase / guanosine-3',5'-bis(diphosphate) 3'-diphosphatase: GBK02_00085.
- Guanosine 3'-diphosphate 5'-triphosphate <=> Guanosine 3',5'-bis(diphosphate). Guanosine 3'-diphosphate 5'-triphosphate + H2O <=> Guanosine 3',5'-bis(diphosphate) + Orthophosphate (R03409, EC 3.6.1.11, 3.6.1.40). Catalysed by exopolyphosphatase / guanosine-5'-triphosphate,3'-diphosphate pyrophosphatase: ppx (GBK02_12730).
- Guanosine 3',5'-bis(diphosphate) <=> GDP. Guanosine 3',5'-bis(diphosphate) + H2O <=> GDP + Diphosphate (R00336, EC 3.1.7.2). Catalysed by GTP diphosphokinase / guanosine-3',5'-bis(diphosphate) 3'-diphosphatase: GBK02_00085.
- GTP => 3',5'-Cyclic GMP. GTP <=> 3',5'-Cyclic GMP + Diphosphate (R00434, EC 4.6.1.1). Catalysed by adenylate cyclase: GBK02_01525, GBK02_07095, GBK02_14790.
- IDP <=> ITP. ATP + IDP <=> ADP + ITP (R00722, EC 2.7.4.6). Catalysed by nucleoside-diphosphate kinase: GBK02_07225.
- ITP => IMP. ITP + H2O <=> IMP + Diphosphate (R00720, EC 3.6.1.66). Catalysed by XTP/dITP diphosphohydrolase: rdgB.
- ADP-ribose => D-Ribose 5-phosphate. ADP-ribose + H2O <=> AMP + D-Ribose 5-phosphate (R01054, EC 3.6.1.13, 3.6.1.-). Catalysed by ADP-ribose diphosphatase: GBK02_13390.
- alpha-D-Ribose 1-phosphate <=> D-Ribose 5-phosphate (R01057, EC 5.4.2.2). Catalysed by phosphomannomutase / phosphoglucomutase: GBK02_05805.
- XTP => Xanthosine 5'-phosphate. XTP + H2O <=> Xanthosine 5'-phosphate + Diphosphate (R02720, EC 3.6.1.66). Catalysed by XTP/dITP diphosphohydrolase: rdgB.
- dIDP <=> dITP. ATP + dIDP <=> ADP + dITP (R03530, EC 2.7.4.6). Catalysed by nucleoside-diphosphate kinase: GBK02_07225.
- dITP => 2'-Deoxyinosine 5'-phosphate. dITP + H2O <=> 2'-Deoxyinosine 5'-phosphate + Diphosphate (R03531, EC 3.6.1.66). Catalysed by XTP/dITP diphosphohydrolase: rdgB.
- 3'-AMP => Adenosine. 3'-AMP + H2O <=> Adenosine + Orthophosphate (R01562, EC 3.1.3.6). Catalysed by 5'/3'-nucleotidase: surE.
- Guanosine 3'-phosphate => Guanosine. Guanosine 3'-phosphate + H2O <=> Guanosine + Orthophosphate (R02148, EC 3.1.3.6). Catalysed by 5'/3'-nucleotidase: surE.
- Sulfate => Adenylyl sulfate. ATP + Sulfate <=> Diphosphate + Adenylyl sulfate (R00529, EC 2.7.7.4). Catalysed by sulfate adenylyltransferase subunit 1: cysN (GBK02_07515); sulfate adenylyltransferase subunit 2: cysD (GBK02_07520).

[Modules complete in this genome]
- De novo purine biosynthesis, PRPP + glutamine => IMP (M00048)
- Adenine ribonucleotide biosynthesis, IMP => ADP,ATP (M00049)
- Guanine ribonucleotide biosynthesis, IMP => GDP,GTP (M00050)
- PRPP biosynthesis, ribose-5P => PRPP (M00005)
